Staphylococcus_warneri (ChildrenGutMicrobialGEMs): Riboflavin metabolism
Organism: Staphylococcus warneri
9 reactions.

reaction | equation | compartment | EC | gene rule | PMID
rxn02474: 5-amino-6-(5-phosphoribitylamino)uracil:NADP+ 1'-oxidoreductase | NADP + 5-Amino-6--5-phosphoribitylaminouracil <-> H+ + NADPH + 5-Amino-6--5-phosphoribosylaminouracil | cytosol | 1.1.1.193 | - | -
rxn00300: GTP 7,8-8,9-dihydrolase (pyrophosphate-forming) | 3 H2O + GTP -> H+ + PPi + Formate + 2,5-Diamino-6-(5'-phosphoribosylamino)-4-pyrimidineone | cytosol | 3.5.4.25 | - | -
rxn02475: 2,5-Diamino-6-hydroxy-4-(5-phosphoribosylamino)-pyrimidine | H+ + H2O + 2,5-Diamino-6-(5'-phosphoribosylamino)-4-pyrimidineone -> NH3 + 5-Amino-6--5-phosphoribosylaminouracil | cytosol | 3.5.4.26 | - | -
rxn05040: 3,4-Dihydroxy-2-butanone 4-phosphate synthase | D-Ribulose5-phosphate -> H+ + Formate + 3-4-dihydroxy-2-butanone4-phosphate | cytosol | 4.1.99.12 | - | -
rxn03080: 6,7-Dimethyl-8-(1-D-ribityl)lumazine:6,7-dimethyl-8-(1-D-ribityl) | 4--1-D-Ribitylamino-5-aminouracil + 3-4-dihydroxy-2-butanone4-phosphate <-> H+ + 2 H2O + Phosphate + 6-7-Dimethyl-8--1-D-ribityllumazine | cytosol | 2.5.1.78 | - | -
rxn00048: 6,7-Dimethyl-8-(1-D-ribityl)lumazine:6,7-dimethyl-8-(1-D-ribityl) | 2 6-7-Dimethyl-8--1-D-ribityllumazine -> 4--1-D-Ribitylamino-5-aminouracil + Riboflavin | cytosol | 2.5.1.9 | - | -
rxn00392: ATP:riboflavin 5'-phosphotransferase | ATP + Riboflavin <-> ADP + FMN | cytosol | 2.7.1.26 | - | -
rxn00122: ATP:FMN adenylyltransferase | ATP + FMN -> PPi + FAD | cytosol | 2.7.7.2 | - | -
rxn05039: pyrimidine phosphatase | H2O + 5-Amino-6--5-phosphoribitylaminouracil -> H+ + Phosphate + 4--1-D-Ribitylamino-5-aminouracil | cytosol | 3.1.3.- | unknown gene | -